Biotin metabolism in Salmonella enterica subsp enterica serovar Hadar str RI 05P066
Subsystem of AGORA2 Salmonella enterica subsp enterica serovar Hadar str RI 05P066, a genome-scale metabolic model of Salmonella enterica subsp enterica serovar Hadar str RI 05P066, version 2.01. It holds 9 reactions and 15 genes.

1. 8-amino-7-oxononanoate synthase (AOXSr), EC 2.3.1.47
   L-alanine + H+ + Pimeloyl-CoA <=> 8-Amino-7-oxononanoate + CO2 + CoA  (cytosol)
   Genes: WP_000118942.1 or SEH_RS24525

2. adenosylmethionine-8-amino-7-oxononanoate transaminase (AMAOTr), EC 2.6.1.62
   8-Amino-7-oxononanoate + S-Adenosyl-L-methionine <=> S-Adenosyl-4-methylthio-2-oxobutanoate + 7,8-Diaminononanoate  (cytosol)
   Genes: SEH_RS24535

3. dethiobiotin synthase (DBTS), EC 6.3.3.3
   ATP + CO2 + 7,8-Diaminononanoate => ADP + Dethiobiotin + 3 H+ + phosphate  (cytosol)
   Genes: SEH_RS10990 or SEH_RS24515

4. Biotin synthase (BTS4), EC 2.8.1.6
   S-Adenosyl-L-methionine + Dethiobiotin + Sulfur => Biotin + 5-Deoxyadenosine + H+ + L-methionine  (cytosol)
   Genes: WP_000090727.1 or SEH_RS24530

5. Biotin-amide amidohydrolase (BAAH)
   Biotin amide + H2O <=> Biotin + Ammonium  (cytosol)
   Genes: WP_000800208.1 or SEH_RS21580

6. Biotin sulfoxide reductase (BSORx), EC 1.-.-.-
   d-biotin d-sulfoxide + H+ + NADH => Biotin + H2O + NAD+  (cytosol)
   Genes: WP_000148455.1 or SEH_RS12030

7. Biotin sulfoxide reductase (BSORy), EC 1.-.-.-
   d-biotin d-sulfoxide + H+ + NADPH => Biotin + H2O + NADP+  (cytosol)
   Genes: SEH_RS12030 or WP_000148455.1

8. biotin-carboxyl-carrier-protein:carbon-dioxide ligase (ADP-forming) (BTNCLi)
   Holocarboxylase (biotin covalent bound to Lys residue of apoC) + ATP + Bicarbonate => ADP + Carboxybiotin-carboxyl-carrier protein + H+ + phosphate  (cytosol)
   Genes: (SEH_RS20015 and unknown gene and SEH_RS20010 and SEH_RS21500) or WP_000815601.1

9. Biotinidase (Biotin) (BTND1), EC 3.5.1.12
   Biocytin + H2O => Biotin + L-lysine  (cytosol)
   Genes: SEH_RS21580 or WP_000800208.1

Genes: SEH_RS24535, WP_000118942.1, SEH_RS24525, WP_000800208.1, SEH_RS21580, WP_000148455.1, SEH_RS12030, SEH_RS20015, SEH_RS20010, SEH_RS21500, WP_000815601.1, WP_000090727.1, SEH_RS24530, SEH_RS10990, SEH_RS24515